One subsystem of Staphylococcus aureus subsp. aureus USA300_TCH1516_GCF_000017085.1.seed (wupeng1998/PEAR), a genome-scale metabolic model of Staphylococcus aureus subsp. aureus USA300: 14 reactions and 10 genes.
The model file names no subsystems; reactions are grouped by the subsystem or pathway that their identifiers have in BiGG, VMH, KEGG or MetaCyc, so a group may be only a fragment of its pathway.

1. CoA:apo-[acyl-carrier-protein] pantetheinephosphotransferase, EC 2.7.8.-, 2.7.8.7
   CoA + apo-ACP ⇌ Adenosine 3-5-bisphosphate + ACP  (cytosol)
   Genes: WP_000581200.1

2. ATP:pantothenate 4'-phosphotransferase, EC 2.7.1.33
   ATP + PAN → ADP + H+ + 4-phosphopantothenate  (cytosol)
   Genes: WP_000862727.1

3. (R)-4'-Phosphopantothenate:L-cysteine ligase, EC 6.3.2.5
   CTP + L-Cysteine + 4-phosphopantothenate → PPi + CMP + 2 H+ + (R)-4'-Phosphopantothenoyl-L-cysteine  (cytosol)
   Genes: WP_000722165.1

4. N-[(R)-4'-Phosphopantothenoyl]-L-cysteine carboxy-lyase, EC 4.1.1.36
   H+ + (R)-4'-Phosphopantothenoyl-L-cysteine → CO2 + Phosphopantetheine  (cytosol)
   Genes: WP_000722165.1

5. ATP:pantetheine-4'-phosphate adenylyltransferase, EC 2.7.7.3
   ATP + Phosphopantetheine → PPi + Dephospho-CoA  (cytosol)
   Genes: WP_000401377.1

6. ATP:dephospho-CoA 3'-phosphotransferase, EC 2.7.1.24
   ATP + Dephospho-CoA → ADP + CoA + H+  (cytosol)
   Genes: WP_001127167.1

7. (R)-4'-Phosphopantothenate:L-cysteine ligase, EC 6.3.2.5, 6.3.2.51
   ATP + L-Cysteine + 4-phosphopantothenate → PPi + AMP + 2 H+ + (R)-4'-Phosphopantothenoyl-L-cysteine  (cytosol)
   Genes: WP_000722165.1

8. (R)-Pantoate:NADP+ 2-oxidoreductase, EC 1.1.1.169
   NADP + Pantoate ⇌ NADPH + H+ + 2-Dehydropantoate  (cytosol)
   Genes: WP_000953568.1 or WP_000684056.1

9. 5,10-Methylenetetrahydrofolate:3-methyl-2-oxobutanoate hydroxymethyltransferase, EC 2.1.2.11
   H2O + 3-Methyl-2-oxobutanoate + 5-10-Methylenetetrahydrofolate ⇌ Tetrahydrofolate + 2-Dehydropantoate  (cytosol)
   Genes: WP_000860047.1

10. ATP:pantothenate 4'-phosphotransferase, EC 2.7.1.33, 2.7.1.34
   ATP + Pantetheine → ADP + H+ + Phosphopantetheine  (cytosol)
   Genes: WP_000862727.1

11. 2,3-Dihydroxy-3-methylbutanoate:NADP+ oxidoreductase (isomerizing), EC 1.1.1.86
   NADPH + H+ + ALCTT ⇌ NADP + 2,3-Dihydroxy-isovalerate  (cytosol)
   Genes: WP_000214557.1

12. 2,3-Dihydroxy-3-methylbutanoate hydro-lyase, EC 4.2.1.9
   2,3-Dihydroxy-isovalerate → H2O + 3-Methyl-2-oxobutanoate  (cytosol)
   Genes: WP_001255791.1

13. ATP:(R)-pantoate 4-phosphotransferase, EC 2.7.1.169
   ATP + Pantoate → ADP + H+ + (2R)-2-hydroxy-3,3-dimethyl-4-(phosphonatooxy)butanoate  (cytosol)

14. (R)-4-phosphopantoate:beta-alanine ligase (AMP-forming), EC 6.3.2.36
   (2R)-2-hydroxy-3,3-dimethyl-4-(phosphonatooxy)butanoate + ATP + beta-Alanine → PPi + AMP + 2 H+ + 4-phosphopantothenate  (cytosol)

Subsystem: Pantothenate and CoA biosynthesis